One subsystem of 1196163.3 (emmamglass/PATHGENN), a genome-scale metabolic model of Listeria monocytogenes serotype 1/2b str. 10-0810: 4 reactions and 9 genes.
The model file names no subsystems; reactions are grouped by the subsystem or pathway that their identifiers have in BiGG, VMH, KEGG or MetaCyc, so a group may be only a fragment of its pathway.
The model names genes by KEGG entries, such as rtg:NCTC13098_06494. These are probably homologs, not this organism's own genes.

1. Acetyl-Coa:Phosphate Acetyltransferase, EC 2.3.1.8
   Phosphate + Acetyl-CoA <=> Acetylphosphate + CoA  (cytosol)
   Genes: rtg:NCTC13098_06494 or lmo:lmo2103 or lia:JL58_06030

2. Acetate Kinase (Ec:2.7.2.1), EC 2.7.2.15
   ATP + Acetate <=> ADP + Acetylphosphate  (cytosol)
   Genes: achr:C2U31_11105 or lmol:LMOL312_1581 or lmh:LMHCC_1482

3. 3-Sulfino-L-alanine carboxy-lyase, EC 4.1.1.15, 4.1.1.29
   H+ + 3-Sulfinoalanine => Hypotaurine + CO2  (cytosol)
   Genes: lmc:Lm4b_02334 or lmf:LMOf2365_2405 or lmn:LM5578_0480

4. 3-Sulfo-L-Alanine Carboxy-Lyase (Taurine-Forming), EC 4.1.1.-, 4.1.1.15, 4.1.1.29
   H+ + L-Cysteate => Taurine + CO2  (cytosol)
   Genes: lmc:Lm4b_02334 or lmf:LMOf2365_2405 or lmn:LM5578_0480

Subsystem: Taurine and hypotaurine metabolism